One subsystem of Lactobacillus fructivorans KCTC 3543 (Tjmoutinho/Lactobacillus), a genome-scale metabolic model of Fructilactobacillus fructivorans: 6 reactions and 2 genes.
The model file names no subsystems; reactions are grouped by the subsystem or pathway that their identifiers have in BiGG, VMH, KEGG or MetaCyc, so a group may be only a fragment of its pathway.

reaction | equation | compartment | EC | gene rule | PMID
chenodeoxycholoyltaurine amidohydrolase | H2O + Taurochenodeoxycholate <-> Taurine + Chenodiol | cytosol | 3.5.1.24, 3.5.1.74 | 941770_._3_._peg_._141 | -
Taurocholate amidohydrolase | H2O + Taurocholate <-> Taurine + Cholate | cytosol | 3.5.1.24 | 941770_._3_._peg_._141 | -
Glycocholate amidohydrolase | H2O + Glycocholate <-> Glycine + Cholate | cytosol | 3.5.1.24 | 941770_._3_._peg_._141 | -
Glycochenodeoxycholate amidohydrolase | H2O + Glycochenodeoxycholate <-> Glycine + Chenodiol | cytosol | 3.5.1.24 | 941770_._3_._peg_._141 | -
3alpha,7alpha,12alpha,24-tetrahydroxy-5beta-cholestanoyl-CoA:NAD+ oxidoreductase | NAD + 3alpha,7alpha,12alpha,24-Tetrahydroxy-5beta-cholestanoyl-CoA <-> NADH + H+ + 3alpha,7alpha,12alpha-Trihydroxy-5beta-24-oxocholestanoyl-CoA | cytosol | 1.1.1.35 | 941770_._3_._peg_._524 | -
3alpha,7alpha,24-trihydroxy-5beta-cholestanoyl-CoA:NAD+ oxidoreductase | NAD + 3alpha,7alpha,24-Trihydroxy-5beta-cholestanoyl-CoA <-> NADH + H+ + 3alpha,7alpha-Dihydroxy-5beta-24-oxocholestanoyl-CoA | cytosol | 1.1.1.35 | 941770_._3_._peg_._524 | -

Subsystem: Primary bile acid biosynthesis